A KEGG organism pathway
Organism: Corynebacterium ulcerans 809 (Prokaryotes > Bacteria > Actinomycetota > Corynebacterium) (part 2 of 2)
Projected from a reference pathway through KEGG orthologs, so not all of it need apply to this organism.

Further reactions:
- trans,trans-Farnesyl diphosphate <=> di-trans,poly-cis-Undecaprenyl diphosphate. trans,trans-Farnesyl diphosphate + 8 Isopentenyl diphosphate <=> di-trans,poly-cis-Undecaprenyl diphosphate + 8 Diphosphate (R06447, EC 2.5.1.31). Catalysed by undecaprenyl diphosphate synthase: CULC809_01604.
- Acetyl-CoA <=> Malonyl-CoA. ATP + Acetyl-CoA + HCO3- <=> ADP + Orthophosphate + Malonyl-CoA (R00742, EC 6.4.1.2). Catalysed by acetyl-CoA/propionyl-CoA/long-chain acyl-CoA carboxylase, biotin carboxylase, biotin carboxyl carrier protein: accBC (CULC809_00525).
- Acetaldehyde <=> Acetate. Acetaldehyde + NADP+ + H2O <=> Acetate + NADPH + H+ (R00711, EC 1.2.1.-). Catalysed by aldehyde dehydrogenase: aldA (CULC809_01972).
- Phosphoenolpyruvate + Glycerone <=> Pyruvate + Glycerone phosphate (R01012, EC 2.7.1.121). Catalysed by phosphoenolpyruvate---glycerone phosphotransferase subunit DhaK: CULC809_01119.
- Pyruvate <=> Phosphoenolpyruvate. ATP + Pyruvate <=> ADP + Phosphoenolpyruvate (R00200, EC 2.7.1.40). Catalysed by pyruvate kinase: pyk (CULC809_01452).
- Pyruvate <=> Acetyl-CoA. Pyruvate + CoA + NAD+ <=> Acetyl-CoA + CO2 + NADH + H+ (R00209, EC 1.2.1.104). Catalysed by pyruvate dehydrogenase E1 component: aceE (CULC809_01582); dihydrolipoyl dehydrogenase: lpd; pyruvate dehydrogenase E2 component (dihydrolipoyllysine-residue acetyltransferase): sucB (CULC809_01538).
- Oxaloacetate <=> Phosphoenolpyruvate. GTP + Oxaloacetate <=> GDP + Phosphoenolpyruvate + CO2 (R00431, EC 4.1.1.32). Catalysed by phosphoenolpyruvate carboxykinase (GTP): pckA (CULC809_02025).
- Oxaloacetate <=> Phosphoenolpyruvate. ITP + Oxaloacetate <=> IDP + Phosphoenolpyruvate + CO2 (R00726, EC 4.1.1.32). Catalysed by phosphoenolpyruvate carboxykinase (GTP): pckA.
- L-Tyrosine <=> 3-(4-Hydroxyphenyl)pyruvate. L-Tyrosine + 2-Oxoglutarate <=> 3-(4-Hydroxyphenyl)pyruvate + L-Glutamate (R00734, EC 2.6.1.9). Catalysed by histidinol-phosphate aminotransferase: CULC809_00168, hisC, cobC.
- Isopentenyl diphosphate + Geranyl diphosphate <=> 2-cis,6-trans-Farnesyl diphosphate. Geranyl diphosphate + Isopentenyl diphosphate <=> 2-cis,6-trans-Farnesyl diphosphate + Diphosphate (R08528, EC 2.5.1.68). Catalysed by short-chain Z-isoprenyl diphosphate synthase: CULC809_00769.
- Dimethylallyl diphosphate <=> tRNA containing 6-isopentenyladenosine. Dimethylallyl diphosphate + tRNA adenine <=> Diphosphate + tRNA containing 6-isopentenyladenosine (R01122, EC 2.5.1.75). Catalysed by tRNA dimethylallyltransferase: CULC809_01340.
- Dimethylallyl diphosphate <=> 1-Hydroxy-2-methyl-2-butenyl 4-diphosphate. Dimethylallyl diphosphate + 2 Oxidized ferredoxin + H2O <=> 1-Hydroxy-2-methyl-2-butenyl 4-diphosphate + 2 Reduced ferredoxin + 2 H+ (R08210, EC 1.17.7.4). Catalysed by 4-hydroxy-3-methylbut-2-en-1-yl diphosphate reductase: ispH.
- 2,3-Dihydroxybenzoate <=> Enterochelin. 6 ATP + 3 2,3-Dihydroxybenzoate + 3 L-Serine <=> Enterochelin + 6 AMP + 6 Diphosphate (R07644, EC 6.3.2.14). Catalysed by enterobactin synthetase component D / holo-[acyl-carrier protein] synthase: CULC809_01369.
- (S)-2-Acetolactate <=> (R)-Acetoin. (S)-2-Acetolactate <=> (R)-Acetoin + CO2 (R02948, EC 4.1.1.5). Catalysed by acetolactate decarboxylase: CULC809_00833.
- L-Valine <=> 3-Methyl-2-oxobutanoic acid. L-Valine + Pyruvate <=> 3-Methyl-2-oxobutanoic acid + L-Alanine (R01215, EC 2.6.1.66). Catalysed by alanine-synthesizing transaminase: aspC (CULC809_02003).
- 2-Oxoglutarate <=> Succinyl-CoA. 2-Oxoglutarate + CoA + NAD+ <=> Succinyl-CoA + CO2 + NADH + H+ (R08549, EC 1.2.1.105). Catalysed by dihydrolipoyl dehydrogenase: lpd; multifunctional 2-oxoglutarate metabolism enzyme: sucA (CULC809_00844).
- L-Glutamate <=> L-Glutamyl 5-phosphate. ATP + L-Glutamate <=> ADP + L-Glutamyl 5-phosphate (R00239, EC 2.7.2.11). Catalysed by glutamate 5-kinase: proB (CULC809_01664).
- L-Glutamate <=> N-Acetyl-L-glutamate. Acetyl-CoA + L-Glutamate <=> CoA + N-Acetyl-L-glutamate (R00259, EC 2.3.1.1). Catalysed by glutamate N-acetyltransferase / amino-acid N-acetyltransferase: argJ (CULC809_01005); N-acetylglutamate synthase: CULC809_01900.
- N-Acetyl-L-glutamate <=> N-Acetyl-L-glutamate 5-phosphate. ATP + N-Acetyl-L-glutamate <=> ADP + N-Acetyl-L-glutamate 5-phosphate (R02649, EC 2.7.2.8). Catalysed by acetylglutamate kinase: argB (CULC809_01006).
- Uroporphyrinogen I <=> Coproporphyrinogen I. Uroporphyrinogen I <=> Coproporphyrinogen I + 4 CO2 (R04972, EC 4.1.1.37). Catalysed by uroporphyrinogen decarboxylase: hemE.
- Coproporphyrinogen III <=> Coproporphyrin III. Coproporphyrinogen III + 3 Oxygen <=> Coproporphyrin III + 3 Hydrogen peroxide (R04178, EC 1.3.3.15). Catalysed by protoporphyrinogen/coproporphyrinogen III oxidase: hemY.
- Protoporphyrin <=> Magnesium protoporphyrin. ATP + Protoporphyrin + Magnesium cation + H2O <=> ADP + Orthophosphate + Magnesium protoporphyrin + 2 H+ (R03877, EC 6.6.1.1). Catalysed by magnesium chelatase subunit I: CULC809_01388.
- Heme <=> Heme O. Heme + H2O + trans,trans-Farnesyl diphosphate <=> Heme O + Diphosphate (R07411, EC 2.5.1.141). Catalysed by heme o synthase: ctaB (CULC809_01199).
- Heme O <=> Heme A. Heme O + H2O + 2 Acceptor <=> Heme A + 2 Reduced acceptor (R07412, EC 1.17.99.9). Catalysed by heme a synthase: ctaA (CULC809_01198).
- Heme <=> Biliverdin. Heme + 6 Reduced ferredoxin + 3 Oxygen + 6 H+ <=> Biliverdin + Fe2+ + CO + 6 Oxidized ferredoxin + 3 H2O (R11579, EC 1.14.15.20). Catalysed by heme oxygenase (biliverdin-producing, ferredoxin): hmuO (CULC809_01565).
- 3-Phospho-D-glycerate <=> 3-Phospho-D-glyceroyl phosphate. ATP + 3-Phospho-D-glycerate <=> ADP + 3-Phospho-D-glyceroyl phosphate (R01512, EC 2.7.2.3). Catalysed by phosphoglycerate kinase: pgk (CULC809_01208).
- 3-Phospho-D-glycerate <=> 3-Phosphonooxypyruvate. 3-Phospho-D-glycerate + NAD+ <=> 3-Phosphonooxypyruvate + NADH + H+ (R01513, EC 1.1.1.95). Catalysed by D-3-phosphoglycerate dehydrogenase / 2-oxoglutarate reductase: serA (CULC809_00944).
- L-Serine <=> Pyruvate. L-Serine <=> Pyruvate + Ammonia (R00220, EC 4.3.1.17, 4.3.1.19). Catalysed by L-serine dehydratase: sdaA1 (CULC809_00413), sdaA2 (CULC809_01259); threonine dehydratase: ilvA (CULC809_01477).
- L-Serine <=> O-Phospho-L-serine. O-Phospho-L-serine + H2O <=> L-Serine + Orthophosphate (R00582, EC 3.1.3.3). Catalysed by phosphoserine phosphatase: serB (CULC809_01737).
- O-Phospho-L-serine <=> 3-Phosphonooxypyruvate. O-Phospho-L-serine + 2-Oxoglutarate <=> 3-Phosphonooxypyruvate + L-Glutamate (R04173, EC 2.6.1.52). Catalysed by phosphoserine aminotransferase: serC (CULC809_00648).
- L-Serine <=> L-Cysteine. L-Serine + Hydrogen sulfide <=> L-Cysteine + H2O (R00891, EC 4.2.1.22). Catalysed by cystathionine beta-synthase: CULC809_00662.
- L-Serine <=> L-Cystathionine. L-Serine + L-Homocysteine <=> L-Cystathionine + H2O (R01290, EC 4.2.1.22). Catalysed by cystathionine beta-synthase: CULC809_00662.
- L-Homocysteine <=> L-Methionine. 5-Methyltetrahydrofolate + L-Homocysteine <=> Tetrahydrofolate + L-Methionine (R00946, EC 2.1.1.13). Catalysed by 5-methyltetrahydrofolate--homocysteine methyltransferase: metH (CULC809_01107).
- 2-(2'-Methylthio)ethylmalic acid <=> 3-(2'-Methylthio)ethylmalic acid (R08620, EC 4.2.1.170). Catalysed by 3-isopropylmalate/(R)-2-methylmalate dehydratase large subunit: leuC.
- 2-Oxo-5-methylthiopentanoic acid <=> Homomethionine. 2-Oxo-5-methylthiopentanoic acid + L-Amino acid <=> Homomethionine + 2-Oxo acid (R08622, EC 2.6.1.-). Catalysed by branched-chain amino acid aminotransferase: ilvE.
- D-Glycerate <=> 2-Phospho-D-glycerate. D-Glycerate + ATP <=> 2-Phospho-D-glycerate + ADP (R08572, EC 2.7.1.165). Catalysed by glycerate 2-kinase: CULC809_01446.
- 2-Phospho-D-glycerate <=> Phosphoenolpyruvate. 2-Phospho-D-glycerate <=> Phosphoenolpyruvate + H2O (R00658, EC 4.2.1.11). Catalysed by enolase 1/2/3: eno (CULC809_00756).
- 2-Phospho-D-glycerate <=> 3-Phospho-D-glycerate (R01518, EC 5.4.2.11). Catalysed by 2,3-bisphosphoglycerate-dependent phosphoglycerate mutase: gpmA (CULC809_00301).
- Ammonia <=> L-Glutamine. L-Glutamine + H2O <=> L-Glutamate + Ammonia (R00256, EC 3.5.1.2, 6.3.5.5). Catalysed by carbamoyl-phosphate synthase large subunit: carB; carbamoyl-phosphate synthase small subunit: carA; phosphoribosylformylglycinamidine synthase subunit PurQ / glutaminase: purQ (CULC809_01802).
- L-Proline <=> (S)-1-Pyrroline-5-carboxylate. L-Proline + NAD+ <=> (S)-1-Pyrroline-5-carboxylate + NADH + H+ (R01248, EC 1.5.1.2). Catalysed by pyrroline-5-carboxylate reductase: proC (CULC809_00307).
- L-Proline <=> (S)-1-Pyrroline-5-carboxylate. L-Proline + NADP+ <=> (S)-1-Pyrroline-5-carboxylate + NADPH + H+ (R01251, EC 1.5.1.2). Catalysed by pyrroline-5-carboxylate reductase: proC.
- ATP + Glycerol <=> ADP + sn-Glycerol 3-phosphate (R00847, EC 2.7.1.30). Catalysed by glycerol kinase: glpK (CULC809_00141).
- Links sn-Glycerol 3-phosphate and Glycerol. sn-Glycerol 3-phosphate + H2O <=> Glycerol + Orthophosphate (R00841, EC 3.1.3.21). Catalysed by glycerol-1-phosphatase: CULC809_01018.
- Phosphatidate <=> CDP-diacylglycerol. CTP + Phosphatidate <=> Diphosphate + CDP-diacylglycerol (R01799, EC 2.7.7.41). Catalysed by phosphatidate cytidylyltransferase: cdsA (CULC809_01402).
- Phosphatidate <=> 1-Acyl-sn-glycerol 3-phosphate. Phosphatidate + CoA <=> 1-Acyl-sn-glycerol 3-phosphate + Acyl-CoA (R02241, EC 2.3.1.51). Catalysed by 1-acyl-sn-glycerol-3-phosphate acyltransferase: plsC (CULC809_01518).
- Links Triacylglycerol and 1,2-Diacyl-sn-glycerol. Triacylglycerol + CoA <=> 1,2-Diacyl-sn-glycerol + Acyl-CoA (R02251, EC 2.3.1.20). Catalysed by diacylglycerol O-acyltransferase / trehalose O-mycolyltransferase / mycolyltransferase Ag85: cmtB (CULC809_02040).
- ADP <=> ATP. ATP + NDP <=> ADP + Nucleoside triphosphate (R00331, EC 2.7.4.6). Catalysed by nucleoside-diphosphate kinase: ndk (CULC809_01670).
- L-Glutamate 5-semialdehyde <=> L-Glutamyl 5-phosphate. L-Glutamate 5-semialdehyde + Orthophosphate + NADP+ <=> L-Glutamyl 5-phosphate + NADPH + H+ (R03313, EC 1.2.1.41). Catalysed by glutamate-5-semialdehyde dehydrogenase: proA (CULC809_01660).
- N-Acetyl-L-glutamate 5-semialdehyde <=> N-Acetyl-L-glutamate 5-phosphate. N-Acetyl-L-glutamate 5-semialdehyde + Orthophosphate + NADP+ <=> N-Acetyl-L-glutamate 5-phosphate + NADPH + H+ (R03443, EC 1.2.1.38). Catalysed by N-acetyl-gamma-glutamyl-phosphate reductase: argC (CULC809_01004).
- sn-Glycerol 3-phosphate <=> Glycerone phosphate. sn-Glycerol 3-phosphate + NAD+ <=> Glycerone phosphate + NADH + H+ (R00842, EC 1.1.1.94). Catalysed by glycerol-3-phosphate dehydrogenase (NAD(P)+): gpsA (CULC809_00968).
- sn-Glycerol 3-phosphate <=> Glycerone phosphate. sn-Glycerol 3-phosphate + NADP+ <=> Glycerone phosphate + NADPH + H+ (R00844, EC 1.1.1.94). Catalysed by glycerol-3-phosphate dehydrogenase (NAD(P)+): gpsA.
- sn-Glycerol 3-phosphate <=> Glycerone phosphate. sn-Glycerol 3-phosphate + FAD <=> Glycerone phosphate + FADH2 (R00848, EC 1.1.5.3). Catalysed by glycerol-3-phosphate dehydrogenase: glpD (CULC809_01947).
- D-Ribulose 5-phosphate <=> D-Xylulose 5-phosphate (R01529, EC 5.1.3.1). Catalysed by ribulose-phosphate 3-epimerase: rpe (CULC809_01219).
- 2-Polyprenyl-6-methoxy-1,4-benzoquinone <=> 2-Polyprenyl-3-methyl-6-methoxy-1,4-benzoquinone. 2-Polyprenyl-6-methoxy-1,4-benzoquinone + S-Adenosyl-L-methionine <=> 2-Polyprenyl-3-methyl-6-methoxy-1,4-benzoquinone + S-Adenosyl-L-homocysteine (R08774). Catalysed by demethylmenaquinone methyltransferase / 2-methoxy-6-polyprenyl-1,4-benzoquinol methylase: ubiE.
- D-Fructose 6-phosphate <=> D-Fructose 1,6-bisphosphate. ATP + D-Fructose 6-phosphate <=> ADP + D-Fructose 1,6-bisphosphate (R00756, EC 2.7.1.11). Catalysed by ATP-dependent phosphofructokinase / diphosphate-dependent phosphofructokinase: pfkA (CULC809_00926).
- D-Fructose 1,6-bisphosphate <=> Glycerone phosphate + D-Glyceraldehyde 3-phosphate (R01068, EC 4.1.2.13). Catalysed by fructose-bisphosphate aldolase, class II: fba (CULC809_01941).
- D-Glyceraldehyde 3-phosphate <=> Glycerone phosphate (R01015, EC 5.3.1.1). Catalysed by triosephosphate isomerase (TIM): tpi (CULC809_01207).
- D-Glyceraldehyde 3-phosphate <=> 3-Phospho-D-glyceroyl phosphate. D-Glyceraldehyde 3-phosphate + Orthophosphate + NAD+ <=> 3-Phospho-D-glyceroyl phosphate + NADH + H+ (R01061, EC 1.2.1.12). Catalysed by glyceraldehyde 3-phosphate dehydrogenase (phosphorylating): gapB (CULC809_00736), gapA (CULC809_01209).
- D-Glyceraldehyde 3-phosphate + D-Fructose 6-phosphate <=> D-Erythrose 4-phosphate + D-Xylulose 5-phosphate. D-Fructose 6-phosphate + D-Glyceraldehyde 3-phosphate <=> D-Erythrose 4-phosphate + D-Xylulose 5-phosphate (R01067, EC 2.2.1.1). Catalysed by transketolase: tkt (CULC809_01200).
- D-Glyceraldehyde 3-phosphate + Sedoheptulose 7-phosphate <=> D-Xylulose 5-phosphate + D-Ribose 5-phosphate. Sedoheptulose 7-phosphate + D-Glyceraldehyde 3-phosphate <=> D-Ribose 5-phosphate + D-Xylulose 5-phosphate (R01641, EC 2.2.1.1). Catalysed by transketolase: tkt.
- D-Ribose 5-phosphate <=> 5-Phospho-alpha-D-ribose 1-diphosphate. ATP + D-Ribose 5-phosphate <=> AMP + 5-Phospho-alpha-D-ribose 1-diphosphate (R01049, EC 2.7.6.1). Catalysed by ribose-phosphate pyrophosphokinase: prsA (CULC809_00747).
- D-Ribose 5-phosphate <=> D-Ribulose 5-phosphate (R01056, EC 5.3.1.6). Catalysed by ribose 5-phosphate isomerase B: rpi (CULC809_01685).
- D-Glyceraldehyde 3-phosphate + Sedoheptulose 7-phosphate <=> D-Erythrose 4-phosphate + D-Fructose 6-phosphate. Sedoheptulose 7-phosphate + D-Glyceraldehyde 3-phosphate <=> D-Erythrose 4-phosphate + D-Fructose 6-phosphate (R08575, EC 2.2.1.2). Catalysed by transaldolase: tal (CULC809_01201).
- D-Fructose 6-phosphate <=> D-Fructose 1,6-bisphosphate. D-Fructose 1,6-bisphosphate + H2O <=> D-Fructose 6-phosphate + Orthophosphate (R00762, EC 3.1.3.11). Catalysed by fructose-1,6-bisphosphatase II: glpX (CULC809_00782).
- D-Fructose 6-phosphate <=> D-Fructose 1,6-bisphosphate. Diphosphate + D-Fructose 6-phosphate <=> Orthophosphate + D-Fructose 1,6-bisphosphate (R00764, EC 2.7.1.90). Catalysed by ATP-dependent phosphofructokinase / diphosphate-dependent phosphofructokinase: pfkA.
- 2-Oxoadipate <=> Glutaryl-CoA. 2-Oxoadipate + CoA + NAD+ <=> Glutaryl-CoA + CO2 + NADH + H+ (R01933, EC 1.2.1.-). Catalysed by dihydrolipoyl dehydrogenase: lpd.
- Indole <=> L-Tryptophan. L-Serine + Indole <=> L-Tryptophan + H2O (R00674, EC 4.2.1.20). Catalysed by tryptophan synthase alpha chain: trpA; tryptophan synthase beta chain: trpB.
- Propanoyl-CoA <=> (S)-Methylmalonyl-CoA. ATP + Propanoyl-CoA + HCO3- <=> ADP + Orthophosphate + (S)-Methylmalonyl-CoA (R01859, EC 6.4.1.3). Catalysed by acetyl-CoA/propionyl-CoA/long-chain acyl-CoA carboxylase, biotin carboxylase, biotin carboxyl carrier protein: accBC; propionyl-CoA/long-chain acyl-CoA carboxylase carboxyl transferase subunit: dtsR2 (CULC809_00534), dtsR1 (CULC809_00535); acyl-CoA carboxylase epsilon subunit: accE (CULC809_00533).
- Prephenate <=> 3-(4-Hydroxyphenyl)pyruvate. Prephenate + NAD+ <=> 3-(4-Hydroxyphenyl)pyruvate + CO2 + NADH + H+ (R01728, EC 1.3.1.12). Catalysed by prephenate dehydrogenase: tyrA (CULC809_00184).
- Isocitrate <=> Oxalosuccinate. Isocitrate + NADP+ <=> Oxalosuccinate + NADPH + H+ (R01899, EC 1.1.1.42). Catalysed by isocitrate dehydrogenase: icd (CULC809_00504).
- Oxalosuccinate <=> 2-Oxoglutarate. Oxalosuccinate <=> 2-Oxoglutarate + CO2 (R00268, EC 1.1.1.42). Catalysed by isocitrate dehydrogenase: icd.
- (S)-Malate <=> Oxaloacetate. (S)-Malate + Quinone <=> Oxaloacetate + Hydroquinone (R00361, EC 1.1.5.4). Catalysed by malate dehydrogenase (quinone): mqo (CULC809_01389).
- (S)-Malate <=> Fumarate. (S)-Malate <=> Fumarate + H2O (R01082, EC 4.2.1.2). Catalysed by fumarate hydratase, class II: fum (CULC809_00781).
- D-Glucose 1-phosphate <=> alpha-D-Glucose 6-phosphate (R00959, EC 5.4.2.2). Catalysed by phosphoglucomutase: pgm (CULC809_01760).
- alpha-D-Glucose 6-phosphate <=> beta-D-Glucose 6-phosphate (R02739, EC 5.1.3.15, 5.3.1.9). Catalysed by glucose-6-phosphate 1-epimerase: CULC809_02160; glucose-6-phosphate isomerase: pgi (CULC809_00682).
- beta-D-Glucose 6-phosphate <=> D-Glucono-1,5-lactone 6-phosphate. beta-D-Glucose 6-phosphate + NADP+ <=> D-Glucono-1,5-lactone 6-phosphate + NADPH + H+ (R02736, EC 1.1.1.363, 1.1.1.49). Catalysed by glucose-6-phosphate 1-dehydrogenase: zwf (CULC809_01202).
- D-Glucono-1,5-lactone 6-phosphate <=> 6-Phospho-D-gluconate. D-Glucono-1,5-lactone 6-phosphate + H2O <=> 6-Phospho-D-gluconate (R02035, EC 3.1.1.31). Catalysed by 6-phosphogluconolactonase: devB (CULC809_01204).
- 6-Phospho-D-gluconate <=> D-Ribulose 5-phosphate. 6-Phospho-D-gluconate + NADP+ <=> D-Ribulose 5-phosphate + CO2 + NADPH + H+ (R01528, EC 1.1.1.44). Catalysed by 6-phosphogluconate dehydrogenase: gnd (CULC809_01059).
- 6-Phospho-D-gluconate <=> D-Ribulose 5-phosphate. 6-Phospho-D-gluconate + NAD+ <=> D-Ribulose 5-phosphate + CO2 + NADH + H+ (R10221, EC 1.1.1.343). Catalysed by 6-phosphogluconate dehydrogenase: gnd.
- beta-D-Glucose 6-phosphate <=> D-Glucono-1,5-lactone 6-phosphate. beta-D-Glucose 6-phosphate + NAD+ <=> D-Glucono-1,5-lactone 6-phosphate + NADH + H+ (R10907, EC 1.1.1.363). Catalysed by glucose-6-phosphate 1-dehydrogenase: zwf.
- alpha-D-Glucose 6-phosphate <=> beta-D-Fructose 6-phosphate (R02740, EC 5.3.1.9). Catalysed by glucose-6-phosphate isomerase: pgi.
- alpha-D-Glucose 6-phosphate <=> D-Fructose 6-phosphate (R13199, EC 5.3.1.9). Catalysed by glucose-6-phosphate isomerase: pgi.
- D-Glucose 1-phosphate <=> D-Glucose 6-phosphate (R08639, EC 5.4.2.2). Catalysed by phosphoglucomutase: pgm.
- D-Glucose 6-phosphate <=> D-Glucose. ATP + D-Glucose <=> ADP + D-Glucose 6-phosphate (R00299, EC 2.7.1.2). Catalysed by glucokinase: glk (CULC809_01519), nagK (CULC809_02143).
- D-Gluconic acid <=> 6-Phospho-D-gluconate. ATP + D-Gluconic acid <=> ADP + 6-Phospho-D-gluconate (R01737, EC 2.7.1.12). Catalysed by gluconokinase: CULC809_00190.
- D-Glucose 6-phosphate <=> D-Fructose 6-phosphate (R00771, EC 5.3.1.9). Catalysed by glucose-6-phosphate isomerase: pgi.
- D-Glucose 6-phosphate <=> 1D-myo-Inositol 3-phosphate (R07324, EC 5.5.1.4). Catalysed by myo-inositol-1-phosphate synthase: ino (CULC809_00100).
- 1D-myo-Inositol 3-phosphate <=> myo-Inositol. 1D-myo-Inositol 3-phosphate + H2O <=> myo-Inositol + Orthophosphate (R01187, EC 3.1.3.25). Catalysed by myo-inositol-1(or 4)-monophosphatase: CULC809_01302, impA (CULC809_01458).
- Starch <=> D-Glucose 1-phosphate. Starch + Orthophosphate <=> Amylose + D-Glucose 1-phosphate (R02111, EC 2.4.1.1). Catalysed by glycogen phosphorylase: glgP (CULC809_01450); 4-alpha-glucanotransferase: malQ (CULC809_01617); pullulanase: CULC809_00746.
- L-Homoserine <=> O-Succinyl-L-homoserine. Succinyl-CoA + L-Homoserine <=> CoA + O-Succinyl-L-homoserine (R01777, EC 2.3.1.46). Catalysed by homoserine O-acetyltransferase/O-succinyltransferase: metA (CULC809_00496).
- Succinate <=> Fumarate. Quinone + Succinate <=> Hydroquinone + Fumarate (R02164, EC 1.3.5.1). Catalysed by succinate dehydrogenase flavoprotein subunit: sdhA (CULC809_00286); succinate dehydrogenase iron-sulfur subunit: sdhB (CULC809_00287); succinate dehydrogenase cytochrome b subunit: sdhC (CULC809_00285).
- Succinate <=> Succinyl-CoA. Succinyl-CoA + Acetate <=> Acetyl-CoA + Succinate (R10343, EC 2.8.3.18). Catalysed by succinyl-CoA:acetate CoA-transferase: cat (CULC809_01780).
- L-Threonine <=> 2-Oxobutanoate. L-Threonine <=> 2-Oxobutanoate + Ammonia (R00996, EC 4.3.1.19). Catalysed by threonine dehydratase: ilvA.
- Fe-coproporphyrin III <=> Coproporphyrin III. Fe-coproporphyrin III + 2 H+ <=> Coproporphyrin III + Fe2+ (R11329, EC 4.99.1.9). Catalysed by protoporphyrin/coproporphyrin ferrochelatase: hemH.
- Aminofructose 6-phosphate <=> Iminoerythrose 4-phosphate. Aminofructose 6-phosphate + D-Ribose 5-phosphate <=> Iminoerythrose 4-phosphate + Sedoheptulose 7-phosphate (R06590, EC 2.2.1.1). Catalysed by transketolase: tkt.
- AMP <=> ADP. ATP + AMP <=> 2 ADP (R00127, EC 2.7.4.3). Catalysed by adenylate kinase: adk (CULC809_00432).
- IMP <=> 1-(5'-Phosphoribosyl)-5-formamido-4-imidazolecarboxamide. IMP + H2O <=> 1-(5'-Phosphoribosyl)-5-formamido-4-imidazolecarboxamide (R01127, EC 3.5.4.10). Catalysed by phosphoribosylaminoimidazolecarboxamide formyltransferase / IMP cyclohydrolase: purH (CULC809_00689).
- IMP <=> Xanthosine 5'-phosphate. IMP + NAD+ + H2O <=> Xanthosine 5'-phosphate + NADH + H+ (R01130, EC 1.1.1.205). Catalysed by IMP dehydrogenase: guaB (CULC809_00471), CULC809_00472.
- Xanthosine 5'-phosphate <=> Xanthine. Xanthosine 5'-phosphate + Diphosphate <=> Xanthine + 5-Phospho-alpha-D-ribose 1-diphosphate (R02142, EC 2.4.2.8). Catalysed by hypoxanthine phosphoribosyltransferase: hpt (CULC809_01865).
- Xanthosine 5'-phosphate <=> Xanthosine. Xanthosine 5'-phosphate + H2O <=> Xanthosine + Orthophosphate (R02719, EC 3.1.3.5). Catalysed by 5'-nucleotidase: nagD (CULC809_01585).
- Xanthosine <=> Xanthine. Xanthosine + Orthophosphate <=> Xanthine + alpha-D-Ribose 1-phosphate (R02297, EC 2.4.2.1). Catalysed by purine-nucleoside phosphorylase: deoD (CULC809_00212).
- L-Asparagine <=> L-Aspartate. L-Asparagine + H2O <=> L-Aspartate + Ammonia (R00485, EC 3.5.1.1). Catalysed by L-asparaginase: ansA1 (CULC809_00414), ansA2 (CULC809_01485).
- L-Asparagine <=> L-Aspartate. ATP + L-Aspartate + L-Glutamine + H2O <=> AMP + Diphosphate + L-Asparagine + L-Glutamate (R00578, EC 6.3.5.4). Catalysed by asparagine synthase (glutamine-hydrolysing): asnB (CULC809_01529).
- (S)-Lactate <=> Pyruvate. (S)-Lactate + NAD+ <=> Pyruvate + NADH + H+ (R00703, EC 1.1.1.27). Catalysed by L-lactate dehydrogenase: ldhA (CULC809_00347), ldhB (CULC809_02073).
- Ethanol <=> Acetaldehyde. Ethanol + NAD+ <=> Acetaldehyde + NADH + H+ (R00754, EC 1.1.1.1). Catalysed by alcohol dehydrogenase, propanol-preferring: adhA (CULC809_01971).
- 5-Phosphoribosylamine <=> 5-Phospho-alpha-D-ribose 1-diphosphate. 5-Phosphoribosylamine + Diphosphate + L-Glutamate <=> L-Glutamine + 5-Phospho-alpha-D-ribose 1-diphosphate + H2O (R01072, EC 2.4.2.14). Catalysed by amidophosphoribosyltransferase: purF (CULC809_01796).
- L-Leucine <=> 4-Methyl-2-oxopentanoate. L-Leucine + 2-Oxoglutarate <=> 4-Methyl-2-oxopentanoate + L-Glutamate (R01090, EC 2.6.1.42). Catalysed by branched-chain amino acid aminotransferase: ilvE.
- alpha-D-Glucose <=> beta-D-Glucose (R01602, EC 5.1.3.3). Catalysed by aldose 1-epimerase: CULC809_00852.
- beta-D-Glucose <=> beta-D-Glucose 6-phosphate. ATP + beta-D-Glucose <=> ADP + beta-D-Glucose 6-phosphate (R01600, EC 2.7.1.2). Catalysed by glucokinase: glk, nagK.
- beta-D-Glucose <=> beta-D-Glucose 6-phosphate. Polyphosphate + beta-D-Glucose <=> Polyphosphate + beta-D-Glucose 6-phosphate (R02187, EC 2.7.1.63). Catalysed by polyphosphate glucokinase: ppgK (CULC809_01303).
- Apo-[acyl-carrier protein] <=> Acyl-carrier protein. CoA + Apo-[acyl-carrier protein] <=> Adenosine 3',5'-bisphosphate + Acyl-carrier protein (R01625, EC 2.7.8.7). Catalysed by holo-[acyl-carrier protein] synthase: acpS (CULC809_01719); enterobactin synthetase component D / holo-[acyl-carrier protein] synthase: CULC809_01369.
- alpha-D-Glucose <=> alpha-D-Glucose 6-phosphate. ATP + alpha-D-Glucose <=> ADP + alpha-D-Glucose 6-phosphate (R01786, EC 2.7.1.2). Catalysed by glucokinase: glk, nagK.
- alpha-D-Glucose <=> alpha-D-Glucose 6-phosphate. Polyphosphate + alpha-D-Glucose <=> Polyphosphate + alpha-D-Glucose 6-phosphate (R02189, EC 2.7.1.63). Catalysed by polyphosphate glucokinase: ppgK.
- N-Acetylornithine <=> N-Acetyl-L-glutamate 5-semialdehyde. N-Acetylornithine + 2-Oxoglutarate <=> N-Acetyl-L-glutamate 5-semialdehyde + L-Glutamate (R02283, EC 2.6.1.11). Catalysed by acetylornithine/N-succinyldiaminopimelate aminotransferase: argD (CULC809_01007).
- 5-Phosphoribosylamine <=> 5'-Phosphoribosylglycinamide. ATP + 5-Phosphoribosylamine + Glycine <=> ADP + Orthophosphate + 5'-Phosphoribosylglycinamide (R04144, EC 6.3.4.13). Catalysed by phosphoribosylamine---glycine ligase: CULC809_01810.
- 5'-Phosphoribosylglycinamide <=> 5'-Phosphoribosyl-N-formylglycinamide. 10-Formyltetrahydrofolate + 5'-Phosphoribosylglycinamide <=> Tetrahydrofolate + 5'-Phosphoribosyl-N-formylglycinamide (R04325, EC 2.1.2.2). Catalysed by phosphoribosylglycinamide formyltransferase 1: purN (CULC809_00688).
- 5'-Phosphoribosyl-N-formylglycinamide <=> 2-(Formamido)-N1-(5'-phosphoribosyl)acetamidine. ATP + 5'-Phosphoribosyl-N-formylglycinamide + L-Glutamine + H2O <=> ADP + Orthophosphate + 2-(Formamido)-N1-(5'-phosphoribosyl)acetamidine + L-Glutamate (R04463, EC 6.3.5.3). Catalysed by phosphoribosylformylglycinamidine synthase subunit PurS: CULC809_01803; phosphoribosylformylglycinamidine synthase subunit PurQ / glutaminase: purQ; phosphoribosylformylglycinamidine synthase subunit PurL: purL (CULC809_01801).
- 2-(Formamido)-N1-(5'-phosphoribosyl)acetamidine <=> Aminoimidazole ribotide. ATP + 2-(Formamido)-N1-(5'-phosphoribosyl)acetamidine <=> ADP + Orthophosphate + Aminoimidazole ribotide (R04208, EC 6.3.3.1). Catalysed by phosphoribosylformylglycinamidine cyclo-ligase: purM (CULC809_01795).
- Aminoimidazole ribotide <=> 5-Carboxyamino-1-(5-phospho-D-ribosyl)imidazole. ATP + Aminoimidazole ribotide + HCO3- <=> ADP + Orthophosphate + 5-Carboxyamino-1-(5-phospho-D-ribosyl)imidazole (R07404, EC 6.3.4.18). Catalysed by 5-(carboxyamino)imidazole ribonucleotide synthase: purK (CULC809_00542).
- 5-Carboxyamino-1-(5-phospho-D-ribosyl)imidazole <=> 1-(5-Phospho-D-ribosyl)-5-amino-4-imidazolecarboxylate (R07405, EC 5.4.99.18). Catalysed by 5-(carboxyamino)imidazole ribonucleotide mutase: purE (CULC809_00543).
- 1-(5-Phospho-D-ribosyl)-5-amino-4-imidazolecarboxylate <=> 1-(5'-Phosphoribosyl)-5-amino-4-(N-succinocarboxamide)-imidazole. ATP + 1-(5-Phospho-D-ribosyl)-5-amino-4-imidazolecarboxylate + L-Aspartate <=> ADP + Orthophosphate + 1-(5'-Phosphoribosyl)-5-amino-4-(N-succinocarboxamide)-imidazole (R04591, EC 6.3.2.6). Catalysed by phosphoribosylaminoimidazole-succinocarboxamide synthase: purC (CULC809_01806).
- 1-(5'-Phosphoribosyl)-5-amino-4-(N-succinocarboxamide)-imidazole <=> 1-(5'-Phosphoribosyl)-5-amino-4-imidazolecarboxamide. 1-(5'-Phosphoribosyl)-5-amino-4-(N-succinocarboxamide)-imidazole <=> Fumarate + 1-(5'-Phosphoribosyl)-5-amino-4-imidazolecarboxamide (R04559, EC 4.3.2.2). Catalysed by adenylosuccinate lyase: purB (CULC809_01807).
- 1-(5'-Phosphoribosyl)-5-amino-4-imidazolecarboxamide <=> 1-(5'-Phosphoribosyl)-5-formamido-4-imidazolecarboxamide. 10-Formyltetrahydrofolate + 1-(5'-Phosphoribosyl)-5-amino-4-imidazolecarboxamide <=> Tetrahydrofolate + 1-(5'-Phosphoribosyl)-5-formamido-4-imidazolecarboxamide (R04560, EC 2.1.2.3). Catalysed by phosphoribosylaminoimidazolecarboxamide formyltransferase / IMP cyclohydrolase: purH.
- 5'-Phosphoribosylglycinamide <=> 5'-Phosphoribosyl-N-formylglycinamide. Formate + ATP + 5'-Phosphoribosylglycinamide <=> ADP + Orthophosphate + 5'-Phosphoribosyl-N-formylglycinamide (R06974, EC 6.3.1.21). Catalysed by phosphoribosylglycinamide formyltransferase 2: purT (CULC809_01914).
- 2-Octaprenyl-6-methoxy-1,4-benzoquinone <=> 2-Octaprenyl-3-methyl-6-methoxy-1,4-benzoquinone. 2-Octaprenyl-6-methoxy-1,4-benzoquinone + S-Adenosyl-L-methionine <=> 2-Octaprenyl-3-methyl-6-methoxy-1,4-benzoquinone + S-Adenosyl-L-homocysteine (R04990). Catalysed by demethylmenaquinone methyltransferase / 2-methoxy-6-polyprenyl-1,4-benzoquinol methylase: ubiE.
- Very-long-chain acyl-CoA <=> Very-long-chain alpha-carboxyacyl-CoA. ATP + Very-long-chain acyl-CoA + HCO3- <=> ADP + Orthophosphate + Very-long-chain alpha-carboxyacyl-CoA (R13256, EC 6.4.1.-). Catalysed by acetyl-CoA/propionyl-CoA/long-chain acyl-CoA carboxylase, biotin carboxylase, biotin carboxyl carrier protein: accBC; long-chain acyl-CoA carboxylase carboxyl transferase subunit: accD (CULC809_02033); propionyl-CoA/long-chain acyl-CoA carboxylase carboxyl transferase subunit: dtsR2, dtsR1; acyl-CoA carboxylase epsilon subunit: accE.
- Meromycolic acid <=> Meromycoloyl-[acp Pks13]. ATP + Meromycolic acid + Acyl-carrier protein <=> AMP + Diphosphate + Meromycoloyl-[acp Pks13] (R13274, EC 6.2.1.-). Catalysed by fatty acyl-AMP ligase FadD32: fadD (CULC809_02035).
- Trehalose mycolic-beta-ketoester <=> Trehalose monomycolate. Trehalose monomycolate + NADP+ <=> Trehalose mycolic-beta-ketoester + NADPH + H+ (R13276). Catalysed by mycolic acid reductase: cmrA (CULC809_01709).
- Trehalose monomycolate <=> Trehalose dimycolate + alpha,alpha-Trehalose. 2 Trehalose monomycolate <=> alpha,alpha-Trehalose + Trehalose dimycolate (R13277, EC 2.3.1.122). Catalysed by diacylglycerol O-acyltransferase / trehalose O-mycolyltransferase / mycolyltransferase Ag85: cmtB.
- Links Sinigrin and Sinigrin-6-phosphate. Sinigrin + Protein N(pi)-phospho-L-histidine <=> Sinigrin-6-phosphate + Protein histidine (R13791, EC 2.7.1.-). Catalysed by beta-glucoside PTS system EIICBA component: ptsG (CULC809_00988).
- UDP-glucose <=> D-Glucose 1-phosphate. UTP + D-Glucose 1-phosphate <=> Diphosphate + UDP-glucose (R00289, EC 2.7.7.9). Catalysed by UTP--glucose-1-phosphate uridylyltransferase: galU (CULC809_00711).
- Sucrose <=> D-Fructose. Sucrose + H2O <=> D-Fructose + D-Glucose (R00801, EC 3.2.1.26). Catalysed by beta-fructofuranosidase: CULC809_00832.
- UDP-glucose <=> alpha,alpha'-Trehalose 6-phosphate. UDP-glucose + alpha-D-Glucose 6-phosphate <=> UDP + alpha,alpha'-Trehalose 6-phosphate (R02737, EC 2.4.1.15). Catalysed by trehalose 6-phosphate synthase: otsA (CULC809_01825).
- alpha,alpha'-Trehalose 6-phosphate <=> alpha,alpha-Trehalose. alpha,alpha'-Trehalose 6-phosphate + H2O <=> alpha,alpha-Trehalose + Orthophosphate (R02778, EC 3.1.3.12). Catalysed by trehalose 6-phosphate phosphatase: otsB (CULC809_01827).
- Prephytoene diphosphate <=> all-trans-Phytoene + Diphosphate (R07270, EC 2.5.1.32). Catalysed by 15-cis-phytoene synthase: crtB.
- Enzyme N6-(dihydrolipoyl)lysine + NAD+ <=> Enzyme N6-(lipoyl)lysine + NADH + H+ (R07618, EC 1.8.1.4). Catalysed by dihydrolipoyl dehydrogenase: lpd.

Other genes on the map:
- pks (CULC809_02034): polyketide synthase [K12437]

This pathway is Biosynthesis of secondary metabolites - Corynebacterium ulcerans 809.
KEGG pathway cuc01110

Modules complete in this genome:
- Valine/isoleucine biosynthesis, pyruvate => valine / 2-oxobutanoate => isoleucine (M00019)
- Cysteine biosynthesis, serine => cysteine (M00021)
- Shikimate pathway, phosphoenolpyruvate + erythrose-4P => chorismate (M00022)
- Tryptophan biosynthesis, chorismate => tryptophan (M00023)
- C10-C20 isoprenoid biosynthesis, bacteria (M00364)
- C10-C20 isoprenoid biosynthesis, archaea (M00365)
- Histidine biosynthesis, PRPP => histidine (M00026)
- Threonine biosynthesis, aspartate => homoserine => threonine (M00018)
- C5 isoprenoid biosynthesis, non-mevalonate pathway (M00096)
- Leucine biosynthesis, 2-oxoisovalerate => 2-oxoisocaproate (M00432)
- dTDP-L-Rha biosynthesis, Glc-1P => dTDP-L-Rha (M00793)

Related pathways:
- Glycolysis / Gluconeogenesis; Citrate cycle (TCA cycle); Pentose phosphate pathway; Ascorbate and aldarate metabolism; Mycolic acid biosynthesis; Ubiquinone and other terpenoid-quinone biosynthesis; Arginine biosynthesis; Purine metabolism; Alanine, aspartate and glutamate metabolism; Glycine, serine and threonine metabolism; Monobactam biosynthesis; Cysteine and methionine metabolism; Valine, leucine and isoleucine degradation; Valine, leucine and isoleucine biosynthesis; Lysine biosynthesis; Carbapenem biosynthesis; Histidine metabolism; Tryptophan metabolism; Phenylalanine, tyrosine and tryptophan biosynthesis; Novobiocin biosynthesis; Cyanoamino acid metabolism; Starch and sucrose metabolism; Streptomycin biosynthesis; Polyketide sugar unit biosynthesis; Acarbose and validamycin biosynthesis; Glycerolipid metabolism; Glycerophospholipid metabolism; Glyoxylate and dicarboxylate metabolism; Butanoate metabolism; Riboflavin metabolism; Pantothenate and CoA biosynthesis; Porphyrin metabolism; Terpenoid backbone biosynthesis; Carotenoid biosynthesis; Biosynthesis of various plant secondary metabolites; Biosynthesis of siderophore group nonribosomal peptides
